MetaCyc:NAD salvage (plants) in an organism or community that the file does not name
Subsystem of Model Exported from COBRA Toolbox (emilpaulitz/PCM), a genome-scale metabolic model of an organism or community that the file does not name. It holds 5 reactions and 1 gene.

- H2O, water + NAD+ -> Adenosine 5-monophosphate + 2 H+, proton + Nicotinamide D-ribonucleotide in the chloroplast. NAD+ phosphohydrolase (EC 3.6.1.22, 3.6.1.9), encoded by At5g20070. Imported from aragem model, gpr from Uniprot
- H2O, water + H+, proton + Nicotinamide -> Ammonia + Nicotinate in the chloroplast. nicotinamide amidohydrolase (EC 3.5.1.19), no gene assigned. Evidence and GPR from Uniprot or BRENDA
- H2O, water + Adenosine 5-triphosphate + 5-Phosphoribosyl 1-pyrophosphate + Nicotinate -> Adenosine 5-diphosphate + Orthophosphate + Diphosphate, Pyrophosphate + H+, proton + Nicotinic acid ribonucleotide in the chloroplast. 5-phospho-alpha-D-ribose 1-diphosphate:nicotinate ligase (ADP, diphosphate-forming) (EC 6.3.4.21), no gene assigned. Evidence and GPR from Uniprot or BRENDA
- Adenosine 5-triphosphate + H+, proton + Nicotinic acid ribonucleotide -> Diphosphate, Pyrophosphate + Deamino-NAD+ in the chloroplast. ATP:nicotinamide-nucleotide adenylyltransferase (EC 2.7.7.1, 2.7.7.18), no gene assigned. Evidence and GPR from Uniprot or BRENDA
- H2O, water + Adenosine 5-triphosphate + Glutamine + Deamino-NAD+ -> NAD+ + Diphosphate, Pyrophosphate + Adenosine 5-monophosphate + Glutamate + H+, proton in the chloroplast. deamido-NAD+:L-glutamine amido-ligase (AMP-forming) (EC 6.3.5.1), no gene assigned. Evidence and GPR from Uniprot or BRENDA